A KEGG organism pathway
Organism: Sphingobacterium sp. 21 (Prokaryotes > Bacteria > Bacteroidota > Sphingobacterium) (part 4 of 7)
Projected from a reference pathway through KEGG orthologs, so not all of it need apply to this organism.

## Reaction sequence 50
Step 5: Shikimate <=> Shikimate 3-phosphate. ATP + Shikimate <=> ADP + Shikimate 3-phosphate (R02412, EC 2.7.1.71). Catalysed by shikimate kinase: Sph21_5255.
Step 6: Shikimate 3-phosphate <=> 5-O-(1-Carboxyvinyl)-3-phosphoshikimate. Phosphoenolpyruvate + Shikimate 3-phosphate <=> Orthophosphate + 5-O-(1-Carboxyvinyl)-3-phosphoshikimate (R03460, EC 2.5.1.19). Catalysed by 3-phosphoshikimate 1-carboxyvinyltransferase: Sph21_3220.
Step 7: 5-O-(1-Carboxyvinyl)-3-phosphoshikimate <=> Chorismate. 5-O-(1-Carboxyvinyl)-3-phosphoshikimate <=> Chorismate + Orthophosphate (R01714, EC 4.2.3.5). Catalysed by chorismate synthase: Sph21_3219.

## Reaction sequence 51 (genes listed for only part of it)
Step 1: D-Glucose 1-phosphate <=> ADP-glucose. Reaction R00948 (Sph21_5137), as in step 3 of reaction sequence 38.
Step 2: ADP-glucose <=> Amylose. Reaction R02421 (Sph21_1635, Sph21_5138), as in step 4 of reaction sequence 38.
Step 3: Amylose <=> Starch. Reaction R02110 (Sph21_2180, Sph21_5139), as in step 5 of reaction sequence 38.
Step 4: Starch <=> Maltodextrin. Starch + n H2O <=> (n+1) Maltodextrin (R11261, EC 3.2.1.68). Catalysed by isoamylase: Sph21_0315.
Step 5: Maltodextrin <=> 1-alpha-D-[(1->4)-alpha-D-Glucosyl](n-1)-alpha-D-glucopyranoside. Reaction R01824. No gene is listed for this step.
Step 6: 1-alpha-D-[(1->4)-alpha-D-Glucosyl](n-1)-alpha-D-glucopyranoside <=> alpha,alpha-Trehalose. 1-alpha-D-[(1->4)-alpha-D-Glucosyl](n-1)-alpha-D-glucopyranoside + H2O <=> alpha,alpha-Trehalose + Maltodextrin (R11256, EC 3.2.1.141). Catalysed by maltooligosyltrehalose trehalohydrolase: Sph21_0314, Sph21_3794.

## Reaction sequence 52 (genes listed for only part of it)
Step 1: D-Glucuronate <=> D-Fructuronate (R01482, EC 5.3.1.12). Catalysed by glucuronate isomerase: Sph21_0575, Sph21_2894.
Step 2: D-Fructuronate <=> D-Mannonate. Reaction R02454. No gene is listed for this step.
Step 3: D-Mannonate <=> 2-Dehydro-3-deoxy-D-gluconate. D-Mannonate <=> 2-Dehydro-3-deoxy-D-gluconate + H2O (R05606, EC 4.2.1.8). Catalysed by mannonate dehydratase: Sph21_0576.
Step 4: 2-Dehydro-3-deoxy-D-gluconate <=> 2-Dehydro-3-deoxy-6-phospho-D-gluconate. Reaction R01541 (Sph21_0578), as in step 4 of reaction sequence 24.
Step 5: 2-Dehydro-3-deoxy-6-phospho-D-gluconate <=> Pyruvate + D-Glyceraldehyde 3-phosphate. Reaction R05605 (Sph21_0579, Sph21_4580), as in step 5 of reaction sequence 24.

## Reaction sequence 53 (genes listed for only part of it)
Step 1: L-Aspartate <=> Iminoaspartate. L-Aspartate + Oxygen <=> Iminoaspartate + Hydrogen peroxide (R00481, EC 1.4.3.16). Catalysed by L-aspartate oxidase: Sph21_1297.
Step 2: Iminoaspartate <=> Quinolinate. Reaction R04292. No gene is listed for this step.
Step 3: Quinolinate <=> Nicotinate D-ribonucleotide. Nicotinate D-ribonucleotide + Diphosphate + CO2 <=> Quinolinate + 5-Phospho-alpha-D-ribose 1-diphosphate (R03348, EC 2.4.2.19). Catalysed by nicotinate-nucleotide pyrophosphorylase (carboxylating): Sph21_2989.
Step 4: Nicotinate D-ribonucleotide <=> Deamino-NAD+. ATP + Nicotinate D-ribonucleotide <=> Diphosphate + Deamino-NAD+ (R03005, EC 2.7.7.18). Catalysed by nicotinate-nucleotide adenylyltransferase: Sph21_1512.
Step 5: Deamino-NAD+ <=> NAD+. ATP + Deamino-NAD+ + L-Glutamine + H2O <=> AMP + Diphosphate + NAD+ + L-Glutamate (R00257, EC 6.3.5.1). Catalysed by NAD+ synthase (glutamine-hydrolysing): Sph21_5225.

## Reaction sequence 54 (genes listed for only part of it)
Step 1: D-Galactonate <=> 2-Dehydro-3-deoxy-D-galactonate. D-Galactonate <=> 2-Dehydro-3-deoxy-D-galactonate + H2O (R03033, EC 4.2.1.6). Catalysed by galactonate dehydratase: Sph21_2640, Sph21_4581.
Step 2: 2-Dehydro-3-deoxy-D-galactonate <=> 2-Dehydro-3-deoxy-6-phospho-D-galactonate. ATP + 2-Dehydro-3-deoxy-D-galactonate <=> ADP + 2-Dehydro-3-deoxy-6-phospho-D-galactonate (R03387, EC 2.7.1.58). Catalysed by 2-dehydro-3-deoxygalactonokinase: Sph21_4583.
Step 3: 2-Dehydro-3-deoxy-6-phospho-D-galactonate <=> D-Glyceraldehyde 3-phosphate. Reaction R01064. No gene is listed for this step.
Step 4: D-Glyceraldehyde 3-phosphate <=> 3-Phospho-D-glyceroyl phosphate. Reaction R01061 (Sph21_0067, Sph21_3255, Sph21_3892, Sph21_5090), as in step 6 of reaction sequence 9.
Step 5: 3-Phospho-D-glyceroyl phosphate <=> 3-Phospho-D-glycerate. Reaction R01512 (Sph21_0066), as in step 7 of reaction sequence 9.

## Reaction sequence 55 (genes listed for only part of it)
Step 1: UDP <=> dUDP. Reaction R02018 (Sph21_0339, Sph21_2913, Sph21_0340, Sph21_2914), as in step 7 of reaction sequence 13.
Step 2: dUDP <=> dUTP. Reaction R02331 (Sph21_1241), as in step 8 of reaction sequence 13.
Step 3: dUTP <=> dUMP. Reaction R02100. No gene is listed for this step.
Step 4: dUMP <=> dTMP. dUMP + 5,10-Methylenetetrahydrofolate <=> Dihydrofolate + dTMP (R02101, EC 2.1.1.45). Catalysed by thymidylate synthase: Sph21_2973.
Step 5: dTMP <=> dTDP. Reaction R02094. No gene is listed for this step.
Step 6: dTDP <=> dTTP. ATP + dTDP <=> ADP + dTTP (R02093, EC 2.7.4.6). Catalysed by nucleoside-diphosphate kinase: Sph21_1241.

## Reaction sequence 56 (genes listed for only part of it)
Step 1: D-Fructose 6-phosphate <=> D-Glucosamine 6-phosphate. L-Glutamine + D-Fructose 6-phosphate <=> L-Glutamate + D-Glucosamine 6-phosphate (R00768, EC 2.6.1.16). Catalysed by glutamine---fructose-6-phosphate transaminase (isomerizing): Sph21_2063.
Step 2: D-Glucosamine 6-phosphate <=> alpha-D-Glucosamine 1-phosphate. Reaction R02060. No gene is listed for this step.
Step 3: alpha-D-Glucosamine 1-phosphate <=> N-Acetyl-alpha-D-glucosamine 1-phosphate. Reaction R05332. No gene is listed for this step.
Step 4: N-Acetyl-alpha-D-glucosamine 1-phosphate <=> UDP-N-acetyl-alpha-D-glucosamine. Reaction R00416. No gene is listed for this step.
Step 5: UDP-N-acetyl-alpha-D-glucosamine <=> UDP-N-acetyl-3-(1-carboxyvinyl)-D-glucosamine. Phosphoenolpyruvate + UDP-N-acetyl-alpha-D-glucosamine <=> UDP-N-acetyl-3-(1-carboxyvinyl)-D-glucosamine + Orthophosphate (R00660, EC 2.5.1.7). Catalysed by UDP-N-acetylglucosamine 1-carboxyvinyltransferase: Sph21_2929.
Step 6: UDP-N-acetyl-3-(1-carboxyvinyl)-D-glucosamine <=> UDP-N-acetylmuramate. UDP-N-acetylmuramate + NAD+ <=> UDP-N-acetyl-3-(1-carboxyvinyl)-D-glucosamine + NADH + H+ (R03191, EC 1.3.1.98). Catalysed by UDP-N-acetylmuramate dehydrogenase: Sph21_1700. Alternatively: UDP-N-acetylmuramate + NADP+ <=> UDP-N-acetyl-3-(1-carboxyvinyl)-D-glucosamine + NADPH + H+ (R03192, EC 1.3.1.98). Catalysed by UDP-N-acetylmuramate dehydrogenase: Sph21_1700.

## Reaction sequence 57
Step 1: Chorismate <=> Prephenate (R01715, EC 5.4.99.5). Catalysed by chorismate mutase: Sph21_3221.
Step 2: Prephenate <=> Phenylpyruvate. Prephenate <=> Phenylpyruvate + H2O + CO2 (R01373, EC 4.2.1.51). Catalysed by prephenate dehydratase: Sph21_3222.
Step 3: Phenylpyruvate <=> L-Phenylalanine. L-Phenylalanine + 2-Oxoglutarate <=> Phenylpyruvate + L-Glutamate (R00694, EC 2.6.1.1, 2.6.1.9). Catalysed by aspartate aminotransferase: Sph21_3216, Sph21_3987; histidinol-phosphate aminotransferase: Sph21_5144.

## Reaction sequence 58
Step 1: Chorismate <=> Prephenate. Reaction R01715 (Sph21_3221), as in step 1 of reaction sequence 57.
Step 2: Prephenate <=> 3-(4-Hydroxyphenyl)pyruvate. Prephenate + NAD+ <=> 3-(4-Hydroxyphenyl)pyruvate + CO2 + NADH + H+ (R01728, EC 1.3.1.12). Catalysed by prephenate dehydrogenase: Sph21_1605.
Step 3: 3-(4-Hydroxyphenyl)pyruvate <=> L-Tyrosine. L-Tyrosine + 2-Oxoglutarate <=> 3-(4-Hydroxyphenyl)pyruvate + L-Glutamate (R00734, EC 2.6.1.1, 2.6.1.9). Catalysed by aspartate aminotransferase: Sph21_3216, Sph21_3987; histidinol-phosphate aminotransferase: Sph21_5144.

## Reaction sequence 59 (genes listed for only part of it)
Step 1: Phosphoenolpyruvate <=> (2R)-O-Phospho-3-sulfolactate. (2R)-O-Phospho-3-sulfolactate <=> Sulfite + Phosphoenolpyruvate (R07476, EC 4.4.1.19). Catalysed by phosphosulfolactate synthase: Sph21_1338.
Step 2: (2R)-O-Phospho-3-sulfolactate <=> (2R)-3-Sulfolactate. (2R)-O-Phospho-3-sulfolactate + H2O <=> (2R)-3-Sulfolactate + Orthophosphate (R05789, EC 3.1.3.71). Catalysed by 2-phosphosulfolactate phosphatase: Sph21_1169.
Step 3: (2R)-3-Sulfolactate <=> 3-Sulfopyruvate. (2R)-3-Sulfolactate + NAD+ <=> 3-Sulfopyruvate + NADH + H+ (R07136, EC 1.1.1.37). Catalysed by malate dehydrogenase: Sph21_3933.
Step 4: 3-Sulfopyruvate <=> Sulfoacetaldehyde. Reaction R05774. No gene is listed for this step.
Step 5: Sulfoacetaldehyde <=> Coenzyme M. Reaction R09153. No gene is listed for this step.

## Reaction sequence 60 (genes listed for only part of it)
Step 1: Sedoheptulose 7-phosphate <=> D-glycero-beta-D-manno-Heptose 7-phosphate. Reaction R05645. No gene is listed for this step.
Step 2: D-glycero-beta-D-manno-Heptose 7-phosphate <=> D-glycero-beta-D-manno-Heptose 1,7-bisphosphate. ATP + D-glycero-beta-D-manno-Heptose 7-phosphate <=> ADP + D-glycero-beta-D-manno-Heptose 1,7-bisphosphate (R05646, EC 2.7.1.167). Catalysed by D-beta-D-heptose 7-phosphate kinase / D-beta-D-heptose 1-phosphate adenosyltransferase: Sph21_3829.
Step 3: D-glycero-beta-D-manno-Heptose 1,7-bisphosphate <=> D-glycero-beta-D-manno-Heptose 1-phosphate. D-glycero-beta-D-manno-Heptose 1,7-bisphosphate + H2O <=> D-glycero-beta-D-manno-Heptose 1-phosphate + Orthophosphate (R05647, EC 3.1.3.82). Catalysed by D-glycero-D-manno-heptose 1,7-bisphosphate phosphatase: Sph21_3830.
Step 4: D-glycero-beta-D-manno-Heptose 1-phosphate <=> ADP-D-glycero-beta-D-manno-heptose. ATP + D-glycero-beta-D-manno-Heptose 1-phosphate <=> Diphosphate + ADP-D-glycero-beta-D-manno-heptose (R05644, EC 2.7.7.70). Catalysed by D-beta-D-heptose 7-phosphate kinase / D-beta-D-heptose 1-phosphate adenosyltransferase: Sph21_3829.
Step 5: ADP-D-glycero-beta-D-manno-heptose <=> ADP-L-glycero-beta-D-manno-heptose. Reaction R05176. No gene is listed for this step.

## Reaction sequence 61 (genes listed for only part of it)
Step 1: Tetrahydrofolate <=> 5,10-Methylenetetrahydrofolate. 5,10-Methylenetetrahydrofolate + Glycine + H2O <=> Tetrahydrofolate + L-Serine (R00945, EC 2.1.2.1). Catalysed by glycine hydroxymethyltransferase: Sph21_1135.
Step 2: 5,10-Methylenetetrahydrofolate <=> 5,10-Methenyltetrahydrofolate. 5,10-Methylenetetrahydrofolate + NADP+ <=> 5,10-Methenyltetrahydrofolate + NADPH (R01220, EC 1.5.1.5). Catalysed by methylenetetrahydrofolate dehydrogenase (NADP+) / methenyltetrahydrofolate cyclohydrolase: Sph21_3450.
Step 3: 5,10-Methenyltetrahydrofolate <=> 10-Formyltetrahydrofolate. 5,10-Methenyltetrahydrofolate + H2O <=> 10-Formyltetrahydrofolate + H+ (R01655, EC 3.5.4.9). Catalysed by methylenetetrahydrofolate dehydrogenase (NADP+) / methenyltetrahydrofolate cyclohydrolase: Sph21_3450.
Step 4: 10-Formyltetrahydrofolate <=> Tetrahydrofolate. Reaction R00943. No gene is listed for this step.

## Reaction sequence 62
Step 1: Phosphoenolpyruvate <=> Oxaloacetate. Orthophosphate + Oxaloacetate <=> H2O + Phosphoenolpyruvate + CO2 (R00345, EC 4.1.1.31). Catalysed by phosphoenolpyruvate carboxylase: Sph21_3165.
Step 2: Oxaloacetate <=> L-Aspartate. L-Aspartate + 2-Oxoglutarate <=> Oxaloacetate + L-Glutamate (R00355, EC 2.6.1.1). Catalysed by aspartate aminotransferase: Sph21_3216, Sph21_3987.
Step 3: L-Aspartate <=> Oxaloacetate. Reaction R00355 (Sph21_3216, Sph21_3987), as in step 2 of reaction sequence 62.
Step 4: Oxaloacetate <=> Phosphoenolpyruvate. Reaction R00341 (Sph21_3016), as in step 1 of reaction sequence 14.

## Reaction sequence 63 (genes listed for only part of it)
Step 1: Sulfate <=> Adenylyl sulfate. ATP + Sulfate <=> Diphosphate + Adenylyl sulfate (R00529, EC 2.7.7.4). Catalysed by sulfate adenylyltransferase subunit 1: Sph21_3195; sulfate adenylyltransferase subunit 2: Sph21_3194.
Step 2: Adenylyl sulfate <=> 3'-Phosphoadenylyl sulfate. Reaction R00509. No gene is listed for this step.
Step 3: 3'-Phosphoadenylyl sulfate <=> Sulfite. Thioredoxin + 3'-Phosphoadenylyl sulfate <=> Thioredoxin disulfide + Sulfite + Adenosine 3',5'-bisphosphate (R02021, EC 1.8.4.8). Catalysed by phosphoadenosine phosphosulfate reductase: Sph21_3193.
Step 4: Sulfite <=> Hydrogen sulfide. Hydrogen sulfide + 6 Oxidized ferredoxin + 3 H2O <=> Sulfite + 6 Reduced ferredoxin + 6 H+ (R00859, EC 1.8.7.1). Catalysed by sulfite reductase (ferredoxin): Sph21_3190.

## Reaction sequence 64 (genes listed for only part of it)
Step 1: D-Galactose <=> alpha-D-Galactose (R10619, EC 5.1.3.3). Catalysed by aldose 1-epimerase: Sph21_0595, Sph21_1023, Sph21_1348, Sph21_1982.
Step 2: alpha-D-Galactose <=> alpha-D-Galactose 1-phosphate. ATP + alpha-D-Galactose <=> ADP + alpha-D-Galactose 1-phosphate (R01092, EC 2.7.1.6). Catalysed by galactokinase: Sph21_1349.
Step 3: alpha-D-Galactose 1-phosphate + UDP-glucose <=> UDP-alpha-D-galactose + D-Glucose 1-phosphate. Reaction R00955. No gene is listed for this step.
Step 4: UDP-alpha-D-galactose <=> UDP-glucose. UDP-glucose <=> UDP-alpha-D-galactose (R00291, EC 5.1.3.2). Catalysed by UDP-glucose 4-epimerase: Sph21_1050.

## Reaction sequence 65
Step 1: Nitrate <=> Nitrite. Nitrite + H2O + 2 Oxidized ferredoxin <=> Nitrate + 2 Reduced ferredoxin (R00791, EC 1.7.7.2). Catalysed by ferredoxin-nitrate reductase: Sph21_3754. Alternatively: Nitrite + Acceptor + H2O <=> Nitrate + Reduced acceptor (R00798, EC 1.7.99.-). Catalysed by assimilatory nitrate reductase catalytic subunit: Sph21_2694.
Step 2: Nitrite <=> Ammonia. Ammonia + 3 NAD+ + 2 H2O <=> Nitrite + 3 NADH + 3 H+ (R00787, EC 1.7.1.15). Catalysed by nitrite reductase (NADH) large subunit: Sph21_3748; nitrite reductase (NADH) small subunit: Sph21_3747.

## Reaction sequence 66 (genes listed for only part of it)
Step 1: Hydroxyproline <=> cis-4-Hydroxy-D-proline (R03296, EC 5.1.1.8). Catalysed by 4-hydroxyproline epimerase: Sph21_0988.
Step 2: cis-4-Hydroxy-D-proline <=> 1-Pyrroline-4-hydroxy-2-carboxylate. Reaction R11428. No gene is listed for this step.
Step 3: 1-Pyrroline-4-hydroxy-2-carboxylate <=> 2,5-Dioxopentanoate. 1-Pyrroline-4-hydroxy-2-carboxylate + H2O <=> 2,5-Dioxopentanoate + Ammonia (R02280, EC 3.5.4.22). Catalysed by 1-pyrroline-4-hydroxy-2-carboxylate deaminase: Sph21_0990.
Step 4: 2,5-Dioxopentanoate <=> 2-Oxoglutarate. 2,5-Dioxopentanoate + NADP+ + H2O <=> 2-Oxoglutarate + NADPH + H+ (R00264, EC 1.2.1.26). Catalysed by 2,5-dioxopentanoate dehydrogenase: Sph21_0989, Sph21_2641.

## Reaction sequence 67 (genes listed for only part of it)
Step 1: GMP <=> Guanosine. GMP + H2O <=> Guanosine + Orthophosphate (R01227, EC 3.1.3.5). Catalysed by 5'/3'-nucleotidase: Sph21_3321, Sph21_5177.
Step 2: Guanosine <=> Guanine. Guanosine + Orthophosphate <=> Guanine + alpha-D-Ribose 1-phosphate (R02147, EC 2.4.2.1). Catalysed by purine-nucleoside phosphorylase: Sph21_0349.
Step 3: Guanine <=> Xanthine. Guanine + H2O <=> Xanthine + Ammonia (R01676, EC 3.5.4.3). Catalysed by guanine deaminase: Sph21_3237.
Step 4: Xanthine <=> Urate. Reaction R02103 or R02107. No gene is listed for this step.

## Reaction sequence 68 (genes listed for only part of it)
Step 1: 5-(2-Hydroxyethyl)-4-methylthiazole <=> 4-Methyl-5-(2-phosphooxyethyl)thiazole. Reaction R04448. No gene is listed for this step.
Step 2: New starting compound: 4-Amino-5-hydroxymethyl-2-methylpyrimidine <=> 4-Amino-2-methyl-5-(phosphooxymethyl)pyrimidine. ATP + 4-Amino-5-hydroxymethyl-2-methylpyrimidine <=> ADP + 4-Amino-2-methyl-5-(phosphooxymethyl)pyrimidine (R03471, EC 2.7.1.49). Catalysed by hydroxymethylpyrimidine/phosphomethylpyrimidine kinase: Sph21_4500.
Step 3: 4-Amino-2-methyl-5-(phosphooxymethyl)pyrimidine <=> 4-Amino-5-hydroxymethyl-2-methylpyrimidine diphosphate. Reaction R04509 (Sph21_4500), as in step 7 of reaction sequence 45.
Step 4: 4-Amino-5-hydroxymethyl-2-methylpyrimidine diphosphate + 4-Methyl-5-(2-phosphooxyethyl)thiazole <=> Thiamin monophosphate. 4-Amino-5-hydroxymethyl-2-methylpyrimidine diphosphate + 4-Methyl-5-(2-phosphooxyethyl)thiazole <=> Diphosphate + Thiamin monophosphate (R03223, EC 2.5.1.3). Catalysed by thiamine-phosphate pyrophosphorylase: Sph21_1385, Sph21_1386.

## Reaction sequence 69 (genes listed for only part of it)
Step 1: D-Fructose 6-phosphate <=> D-Mannose 6-phosphate. Reaction R00772. No gene is listed for this step.
Step 2: D-Mannose 6-phosphate <=> D-Mannose 1-phosphate (R01818, EC 5.4.2.8). Catalysed by phosphomannomutase: Sph21_3998.
Step 3: D-Mannose 1-phosphate <=> GDP-mannose. GTP + D-Mannose 1-phosphate <=> Diphosphate + GDP-mannose (R00885, EC 2.7.7.13). Catalysed by mannose-1-phosphate guanylyltransferase: Sph21_2002.
Step 4: GDP-mannose <=> GDP-4-dehydro-6-deoxy-D-mannose. Reaction R00888 (Sph21_1755, Sph21_1941), as in step 1 of reaction sequence 41.
Step 5: GDP-4-dehydro-6-deoxy-D-mannose <=> GDP-4-amino-4,6-dideoxy-alpha-D-mannose. Reaction R10460. No gene is listed for this step.

## Reaction sequence 70 (genes listed for only part of it)
Step 1: 3-Phospho-D-glycerate <=> 3-Phosphonooxypyruvate. 3-Phospho-D-glycerate + NAD+ <=> 3-Phosphonooxypyruvate + NADH + H+ (R01513, EC 1.1.1.95). Catalysed by D-3-phosphoglycerate dehydrogenase / 2-oxoglutarate reductase: Sph21_0005, Sph21_0434, Sph21_0741, Sph21_3091.
Step 2: 3-Phosphonooxypyruvate <=> O-Phospho-L-serine. O-Phospho-L-serine + 2-Oxoglutarate <=> 3-Phosphonooxypyruvate + L-Glutamate (R04173, EC 2.6.1.52). Catalysed by phosphoserine aminotransferase: Sph21_3090.
Step 3: O-Phospho-L-serine <=> L-Serine. Reaction R00582. No gene is listed for this step.

## Reaction sequence 71 (genes listed for only part of it)
Step 1: Palmitoyl-CoA + L-Serine <=> 3-Dehydrosphinganine. Palmitoyl-CoA + L-Serine <=> 3-Dehydrosphinganine + CoA + CO2 (R01281, EC 2.3.1.50). Catalysed by serine palmitoyltransferase: Sph21_3026.
Step 2: 3-Dehydrosphinganine <=> Sphinganine. Reaction R02978. No gene is listed for this step.
Step 3: Sphinganine <=> Dihydroceramide. Reaction R06517. No gene is listed for this step.
Step 4: Dihydroceramide <=> N-Acylsphingosine. Dihydroceramide + 2 Ferrocytochrome b5 + Oxygen + 2 H+ <=> N-Acylsphingosine + 2 Ferricytochrome b5 + 2 H2O (R06519, EC 1.14.19.17). Catalysed by sphingolipid 4-desaturase/C4-monooxygenase: Sph21_3689.

## Reaction sequence 72 (genes listed for only part of it)
Step 1: UDP-N-acetyl-alpha-D-glucosamine <=> UDP-N-acetyl-2-amino-2-deoxy-D-glucuronate. UDP-N-acetyl-alpha-D-glucosamine + 2 NAD+ + H2O <=> UDP-N-acetyl-2-amino-2-deoxy-D-glucuronate + 2 NADH + 2 H+ (R00421, EC 1.1.1.136). Catalysed by UDP-N-acetyl-D-glucosamine/UDP-N-acetyl-D-galactosamine dehydrogenase: Sph21_1811.
Step 2: UDP-N-acetyl-2-amino-2-deoxy-D-glucuronate <=> UDP-N-acetyl-D-galactosaminuronic acid. Reaction R08706. No gene is listed for this step.
Step 3: From the substrate of step 1: UDP-N-acetyl-alpha-D-glucosamine <=> UDP-N-acetyl-D-galactosamine. Reaction R00418. No gene is listed for this step.
Step 4: UDP-N-acetyl-D-galactosamine <=> UDP-N-acetyl-D-galactosaminuronic acid. UDP-N-acetyl-D-galactosamine + 2 NAD+ + H2O <=> UDP-N-acetyl-D-galactosaminuronic acid + 2 NADH + 2 H+ (R06894, EC 1.1.1.-). Catalysed by UDP-N-acetyl-D-glucosamine/UDP-N-acetyl-D-galactosamine dehydrogenase: Sph21_1811.

## Further reactions
  (S)-3-Hydroxyhexadecanoyl-CoA <=> 3-Oxopalmitoyl-CoA. (S)-3-Hydroxyhexadecanoyl-CoA + NAD+ <=> 3-Oxopalmitoyl-CoA + NADH + H+ (R04737, EC 1.1.1.35). Catalysed by 3-hydroxyacyl-CoA dehydrogenase: Sph21_0021.
  3-Oxopalmitoyl-CoA <=> Tetradecanoyl-CoA + Acetyl-CoA. Tetradecanoyl-CoA + Acetyl-CoA <=> CoA + 3-Oxopalmitoyl-CoA (R03991, EC 2.3.1.16). Catalysed by acetyl-CoA acyltransferase: Sph21_0020.
  (S)-3-Hydroxytetradecanoyl-CoA <=> 3-Oxotetradecanoyl-CoA. (S)-3-Hydroxytetradecanoyl-CoA + NAD+ <=> 3-Oxotetradecanoyl-CoA + NADH (R04739, EC 1.1.1.35). Catalysed by 3-hydroxyacyl-CoA dehydrogenase: Sph21_0021.
  3-Oxotetradecanoyl-CoA <=> Lauroyl-CoA + Acetyl-CoA. Lauroyl-CoA + Acetyl-CoA <=> CoA + 3-Oxotetradecanoyl-CoA (R03858, EC 2.3.1.16). Catalysed by acetyl-CoA acyltransferase: Sph21_0020.
  (S)-3-Hydroxydodecanoyl-CoA <=> 3-Oxododecanoyl-CoA. (S)-3-Hydroxydodecanoyl-CoA + NAD+ <=> 3-Oxododecanoyl-CoA + NADH + H+ (R04741, EC 1.1.1.35). Catalysed by 3-hydroxyacyl-CoA dehydrogenase: Sph21_0021.
  3-Oxododecanoyl-CoA <=> Decanoyl-CoA + Acetyl-CoA. Decanoyl-CoA + Acetyl-CoA <=> CoA + 3-Oxododecanoyl-CoA (R04742, EC 2.3.1.16). Catalysed by acetyl-CoA acyltransferase: Sph21_0020.
  (S)-Hydroxydecanoyl-CoA <=> 3-Oxodecanoyl-CoA. (S)-Hydroxydecanoyl-CoA + NAD+ <=> 3-Oxodecanoyl-CoA + NADH + H+ (R04743, EC 1.1.1.35). Catalysed by 3-hydroxyacyl-CoA dehydrogenase: Sph21_0021.
  3-Oxodecanoyl-CoA <=> Octanoyl-CoA + Acetyl-CoA. Octanoyl-CoA + Acetyl-CoA <=> CoA + 3-Oxodecanoyl-CoA (R03778, EC 2.3.1.16). Catalysed by acetyl-CoA acyltransferase: Sph21_0020.
  (S)-3-Hydroxyoctanoyl-CoA <=> 3-Oxooctanoyl-CoA. (S)-3-Hydroxyoctanoyl-CoA + NAD+ <=> 3-Oxooctanoyl-CoA + NADH + H+ (R04745, EC 1.1.1.35). Catalysed by 3-hydroxyacyl-CoA dehydrogenase: Sph21_0021.
  3-Oxooctanoyl-CoA <=> Hexanoyl-CoA + Acetyl-CoA. Hexanoyl-CoA + Acetyl-CoA <=> CoA + 3-Oxooctanoyl-CoA (R04747, EC 2.3.1.16). Catalysed by acetyl-CoA acyltransferase: Sph21_0020.
  (S)-Hydroxyhexanoyl-CoA <=> 3-Oxohexanoyl-CoA. (S)-Hydroxyhexanoyl-CoA + NAD+ <=> 3-Oxohexanoyl-CoA + NADH + H+ (R04748, EC 1.1.1.35). Catalysed by 3-hydroxyacyl-CoA dehydrogenase: Sph21_0021.
  3-Oxohexanoyl-CoA <=> Butanoyl-CoA + Acetyl-CoA. Acetyl-CoA + Butanoyl-CoA <=> CoA + 3-Oxohexanoyl-CoA (R01177, EC 2.3.1.16, 2.3.1.9). Catalysed by acetyl-CoA C-acetyltransferase: Sph21_2475; acetyl-CoA acyltransferase: Sph21_0020.
  Crotonoyl-CoA <=> (S)-3-Hydroxybutanoyl-CoA. (S)-3-Hydroxybutanoyl-CoA <=> Crotonoyl-CoA + H2O (R03026, EC 4.2.1.150). Catalysed by short-chain-enoyl-CoA hydratase: Sph21_0758.
  (S)-3-Hydroxybutanoyl-CoA <=> Acetoacetyl-CoA. (S)-3-Hydroxybutanoyl-CoA + NAD+ <=> Acetoacetyl-CoA + NADH + H+ (R01975, EC 1.1.1.35). Catalysed by 3-hydroxyacyl-CoA dehydrogenase: Sph21_0021.
  Acetoacetyl-CoA <=> Acetyl-CoA. 2 Acetyl-CoA <=> CoA + Acetoacetyl-CoA (R00238, EC 2.3.1.16, 2.3.1.9). Catalysed by acetyl-CoA C-acetyltransferase: Sph21_2475; acetyl-CoA acyltransferase: Sph21_0020.
  3-Oxopropanoate <=> 3-Hydroxypropanoate. 3-Hydroxypropanoate + NADP+ <=> 3-Oxopropanoate + NADPH + H+ (R09289, EC 1.1.1.-). Catalysed by 3-hydroxy acid dehydrogenase / malonic semialdehyde reductase: Sph21_5208.
  3-Oxo-OPC8-CoA <=> OPC6-CoA. OPC6-CoA + Acetyl-CoA <=> CoA + 3-Oxo-OPC8-CoA (R07891, EC 2.3.1.16). Catalysed by acetyl-CoA acyltransferase: Sph21_0020.
  3-Oxo-OPC6-CoA <=> OPC4-CoA. OPC4-CoA + Acetyl-CoA <=> CoA + 3-Oxo-OPC6-CoA (R07895, EC 2.3.1.16). Catalysed by acetyl-CoA acyltransferase: Sph21_0020.
  3-Oxo-OPC4-CoA <=> (+)-7-Isojasmonic acid CoA. (+)-7-Isojasmonic acid CoA + Acetyl-CoA <=> CoA + 3-Oxo-OPC4-CoA (R07899, EC 2.3.1.16). Catalysed by acetyl-CoA acyltransferase: Sph21_0020.
  2-Oxoglutarate <=> L-Glutamate. L-Glutamate + NADP+ + H2O <=> 2-Oxoglutarate + Ammonia + NADPH + H+ (R00248, EC 1.4.1.13, 1.4.1.3, 1.4.1.4). Catalysed by glutamate dehydrogenase (NAD(P)+): Sph21_2983; glutamate dehydrogenase (NADP+): Sph21_3428; glutamate synthase (NADPH) large chain: Sph21_3183; glutamate synthase (NADPH) small chain: Sph21_3184.
  D-Erythrose 4-phosphate + Glycerone phosphate <=> Sedoheptulose 1,7-bisphosphate. Sedoheptulose 1,7-bisphosphate <=> Glycerone phosphate + D-Erythrose 4-phosphate (R01829, EC 4.1.2.13). Catalysed by fructose-bisphosphate aldolase, class II: Sph21_3994.
  5'-Methylthioadenosine <=> 5-Methylthio-D-ribose. 5'-Methylthioadenosine + H2O <=> Adenine + 5-Methylthio-D-ribose (R01401, EC 3.2.2.9). Catalysed by adenosylhomocysteine nucleosidase: Sph21_0870.
  Uroporphyrinogen III <=> Precorrin 2. 2 S-Adenosyl-L-methionine + Uroporphyrinogen III <=> 2 S-Adenosyl-L-homocysteine + Precorrin 2 (R03194, EC 2.1.1.107). Catalysed by uroporphyrin-III C-methyltransferase: Sph21_0556, Sph21_3191, Sph21_3749, Sph21_3750.
  trans-Anhydromevalonate 5-phosphate <=> Isopentenyl phosphate. trans-Anhydromevalonate 5-phosphate <=> Isopentenyl phosphate + CO2 (R12895, EC 4.1.1.126). Catalysed by flavin prenyltransferase: Sph21_5119.
  5-Oxopentanoate <=> Glutarate. 5-Oxopentanoate + NAD+ + H2O <=> Glutarate + NADH + H+ (R02401, EC 1.2.1.20). Catalysed by succinate-semialdehyde dehydrogenase / glutarate-semialdehyde dehydrogenase: Sph21_5246.
  Glutaryl-CoA <=> Crotonoyl-CoA. Glutaryl-CoA + Electron-transferring flavoprotein <=> Crotonoyl-CoA + Reduced electron-transferring flavoprotein + CO2 (R02488, EC 1.3.8.6). Catalysed by glutaryl-CoA dehydrogenase: Sph21_2999.
  L-2-Aminoadipate 6-semialdehyde <=> L-2-Aminoadipate (R13037). Catalysed by L-aminoadipate-semialdehyde dehydrogenase: Sph21_1336.
  Hydrogenobyrinate a,c diamide <=> Cob(II)yrinate a,c diamide. Hydrogenobyrinate a,c diamide + Cobalt ion + ATP + H2O <=> Cob(II)yrinate a,c diamide + Orthophosphate + ADP + H+ (R05227, EC 6.6.1.2). Catalysed by cobaltochelatase CobN: Sph21_2114.
  Hydroxypyruvate <=> D-Glycerate. D-Glycerate + NAD+ <=> Hydroxypyruvate + NADH + H+ (R01388, EC 1.1.1.26). Catalysed by glyoxylate reductase: Sph21_3869.
  D-Glycerate <=> 2-Phospho-D-glycerate. D-Glycerate + ATP <=> 2-Phospho-D-glycerate + ADP (R08572, EC 2.7.1.165). Catalysed by glycerate 2-kinase: Sph21_4632.
  Uridine <=> alpha-D-Ribose 1-phosphate. Uridine + Orthophosphate <=> Uracil + alpha-D-Ribose 1-phosphate (R01876, EC 2.4.2.3). Catalysed by uridine phosphorylase: Sph21_3393.
  Demethylmenaquinol <=> Menaquinol. Demethylmenaquinol + S-Adenosyl-L-methionine <=> Menaquinol + S-Adenosyl-L-homocysteine (R09736, EC 2.1.1.163). Catalysed by demethylmenaquinone methyltransferase / 2-methoxy-6-polyprenyl-1,4-benzoquinol methylase: Sph21_5210.
  4-Hydroxybenzoate + all-trans-Polyprenyl diphosphate <=> 4-Hydroxy-3-polyprenylbenzoate. all-trans-Polyprenyl diphosphate + 4-Hydroxybenzoate <=> 4-Hydroxy-3-polyprenylbenzoate + Diphosphate (R05000, EC 2.5.1.39). Catalysed by 4-hydroxybenzoate polyprenyltransferase: Sph21_5212.
  4-Hydroxy-3-polyprenylbenzoate <=> 2-Polyprenylphenol. 2-Polyprenylphenol + CO2 <=> 4-Hydroxy-3-polyprenylbenzoate (R04985, EC 4.1.1.98). Catalysed by 4-hydroxy-3-polyprenylbenzoate decarboxylase: Sph21_2218; flavin prenyltransferase: Sph21_5119.
  2-Methoxy-6-all-trans-polyprenyl-1,4-benzoquinol <=> 5-Methoxy-2-methyl-3-(all-trans-polyprenyl)benzene-1,4-diol. S-Adenosyl-L-methionine + 2-Methoxy-6-all-trans-polyprenyl-1,4-benzoquinol <=> S-Adenosyl-L-homocysteine + 5-Methoxy-2-methyl-3-(all-trans-polyprenyl)benzene-1,4-diol (R09737, EC 2.1.1.201). Catalysed by demethylmenaquinone methyltransferase / 2-methoxy-6-polyprenyl-1,4-benzoquinol methylase: Sph21_5210.
  UDP-glucose <=> UDP-glucuronate. UDP-glucose + H2O + 2 NAD+ <=> UDP-glucuronate + 2 NADH + 2 H+ (R00286, EC 1.1.1.22). Catalysed by UDPglucose 6-dehydrogenase: Sph21_1960, Sph21_2004.
  D-Xylulose <=> D-Xylulose 5-phosphate. ATP + D-Xylulose <=> ADP + D-Xylulose 5-phosphate (R01639, EC 2.7.1.17). Catalysed by xylulokinase: Sph21_3964.
  Cob(II)yrinate a,c diamide <=> Adenosyl cobyrinate a,c diamide. 2 ATP + 2 Cob(II)yrinate a,c diamide + [Reduced NADPH---hemoprotein reductase] <=> 2 Triphosphate + 2 Adenosyl cobyrinate a,c diamide + [Oxidized NADPH---hemoprotein reductase] (R12184, EC 2.5.1.17). Catalysed by cob(I)alamin adenosyltransferase: Sph21_3515.
  (GlcA)2 (GlcN)1 (GlcNAc)1 (LIdoA)1 (S)4 <=> (GlcA)2 (GlcN)1 (GlcNAc)1 (LIdoA)1 (S)3. G13034 + H2O <=> G13035 + Sulfate (R07812, EC 3.1.6.13). Catalysed by iduronate 2-sulfatase: Sph21_4218, Sph21_5173.
  (GlcA)2 (GlcN)1 (GlcNAc)1 (S)3 <=> (GlcA)2 (GlcN)1 (GlcNAc)1 (S)2. G13036 + H2O <=> G13037 + Sulfate (R07814, EC 3.10.1.1). Catalysed by N-sulfoglucosamine sulfohydrolase: Sph21_0941, Sph21_4315.
  Phenylacetyl-CoA <=> 2-(1,2-Epoxy-1,2-dihydrophenyl)acetyl-CoA. Phenylacetyl-CoA + Oxygen + NADPH + H+ <=> 2-(1,2-Epoxy-1,2-dihydrophenyl)acetyl-CoA + H2O + NADP+ (R09838, EC 1.14.13.149). Catalysed by ring-1,2-phenylacetyl-CoA epoxidase subunit PaaE: Sph21_4119.
  (3S)-3-Hydroxyadipyl-CoA <=> 3-Oxoadipyl-CoA. (3S)-3-Hydroxyadipyl-CoA + NAD+ <=> 3-Oxoadipyl-CoA + NADH + H+ (R06941, EC 1.1.1.157). Catalysed by 3-hydroxybutyryl-CoA dehydrogenase: Sph21_3111.
  3-Oxoadipyl-CoA <=> Succinyl-CoA. Succinyl-CoA + Acetyl-CoA <=> CoA + 3-Oxoadipyl-CoA (R00829, EC 2.3.1.16). Catalysed by acetyl-CoA acyltransferase: Sph21_0020.
  Coproporphyrin III <=> Fe-coproporphyrin III. Fe-coproporphyrin III + 2 H+ <=> Coproporphyrin III + Fe2+ (R11329, EC 4.99.1.9). Catalysed by protoporphyrin/coproporphyrin ferrochelatase: Sph21_1071.
  L-Leucine <=> 4-Methyl-2-oxopentanoate. L-Leucine + 2-Oxoglutarate <=> 4-Methyl-2-oxopentanoate + L-Glutamate (R01090, EC 2.6.1.42). Catalysed by branched-chain amino acid aminotransferase: Sph21_0743, Sph21_3549.

The pathway described above: Metabolic pathways - Sphingobacterium sp. 21
KEGG pathway shg01100
